Selenocompound metabolism in Anaerostipes hadrus
Subsystem of 245018.3 (emmamglass/ProbioticsAndWomensHealth), a genome-scale metabolic model of Anaerostipes hadrus. It holds 7 reactions and 23 genes.
The model file names no subsystems; reactions are grouped by the subsystem or pathway that their identifiers have in BiGG, VMH, KEGG or MetaCyc, so a group may be only a fragment of its pathway.
Gene identifiers with a prefix, such as bprl:CL2_12040, appear to be sequence matches in KEGG and can belong to other species.

1. ATP:selenate adenylyltransferase (rxn23129_c), EC 2.7.7.4
   Selenate + ATP <=> Adenylylselenate + PPi  (cytosol)
   Genes: bprl:CL2_12040 or bra:BRADO1063 or gak:X907_0578 or bprl:CL2_12030 or cad:Curi_c25190 or brk:CWS35_01960 or ctyk:CTK_C12920 or aeh:Mlg_1260 or mtea:DK419_27425 or ttm:Tthe_1587 or mei:Msip34_1521

2. O-phosphorylhomoserine phosphate-lyase (adding selenocysteine) (rxn31264_c), EC 2.5.1.48
   O-Phosphorylhomoserine + Selenocysteine <=> Selenocystathionine + Phosphate  (cytosol)
   Genes: bprl:CL2_19730 or cgv:CGLAU_09920

3. Selenocystathionine L-homocysteine-lyase (deaminating) (rxn03379_c), EC 4.4.1.8
   H2O + Selenocystathionine <=> NH3 + Pyruvate + Selenohomocysteine  (cytosol)
   Genes: bprl:CL2_13520

4. 5-methyltetrahydropteroyltri-L-glutamate:L-selenohomocysteine Se-methyltransferase (rxn16206_c), EC 2.1.1.13, 2.1.1.14
   Selenohomocysteine + 5-Methyltetrahydropteroyltri-L-glutamate <=> Selenomethionine + Tetrahydropteroyltri-L-glutamate  (cytosol)
   Genes: bprl:CL2_13700 or bprl:CL2_06510 or eel:EUBELI_01383 or bprl:CL2_17300 or bprl:CL2_13150 or daa:AKL17_2636

5. Hydrogen selenide:NADP+ oxidoreductase (rxn32752_c), EC 1.8.1.-, 1.8.1.9
   3 NADPH + 4 H+ + Selenite <=> 3 H2O + 3 NADP + Selenide  (cytosol)
   Genes: goc:CXX93_12790 or bprl:CL2_06840

6. Selenide,Water Dikinase (rxn27531_c), EC 2.7.9.3
   H2O + ATP + Selenide <=> Selenophosphate + Phosphate + AMP + H+  (cytosol)
   Genes: bprl:CL2_13390

7. methaneselenol:NADP+ oxidoreductase (rxn16213_c), EC 1.8.1.9
   Methylselenic acid + 2 NADPH + 3 H+ <=> Methaneselenol + 2 H2O + 2 NADP  (cytosol)
   Genes: goc:CXX93_12790 or bprl:CL2_06840

Genes: bprl:CL2_12040, bra:BRADO1063, gak:X907_0578, bprl:CL2_12030, cad:Curi_c25190, brk:CWS35_01960, ctyk:CTK_C12920, aeh:Mlg_1260, mtea:DK419_27425, ttm:Tthe_1587, mei:Msip34_1521, bprl:CL2_13700, bprl:CL2_06510, eel:EUBELI_01383, bprl:CL2_17300, bprl:CL2_13150, daa:AKL17_2636, bprl:CL2_19730, cgv:CGLAU_09920, goc:CXX93_12790, bprl:CL2_06840, bprl:CL2_13520, bprl:CL2_13390